Core_model_1_0_0_alpha (Subasree514/Flux_Simulations): fattyacidbiosynthesis
Organism: an organism or community that the file does not name
60 reactions.

1. GLUC1PURIDYLTRANS-RXN:UTP--glucose-1-phosphate uridylyltransferase, EC 2.7.7.9
   H+ + UTP + GLC-1-P <-> PPi + UDP_GLUCOSE  (plastid)

2. RXN-1223:UDP-sulfoquinovose synthase, EC 3.13.1.1
   UDP_GLUCOSE + Sulfite + H+ -> H2O + UDP-SULFOQUINOVOSE  (plastid)

3. RXN-1224:UDP-sulfoquinovose synthase, EC 2.4.1.-
   1,2-Diacyl-sn-glycerol + UDP-SULFOQUINOVOSE -> UDP + H+ + SULFOQUINOVOSYLDIACYLGLYCEROL  (plastid)

4. RXN-9514:3-oxoacyl-[acyl-carrier protein] reductase, EC 1.1.1.100
   Acetoacetyl_ACPs + H+ + NADPH -> NADP + Beta 3 hydroxybutyryl ACPs  (plastid)

5. 4.2.1.58-RXN:Crotonoyl-[acyl-carrier protein] hydratase
   Beta 3 hydroxybutyryl ACPs <-> Crotonyl_ACPs + H2O  (plastid)

6. RXN-9657:Enoyl-[acyl-carrier protein] reductase (NADH), EC 1.3.1.9
   H+ + NADH + Crotonyl_ACPs -> Butanoyl_ACPs + NAD  (plastid)

7. RXN-9516:3-oxoacyl-[acyl-carrier protein] synthase, EC 2.3.1.41
   MALONYL_ACP + Butanoyl_ACPs -> ACP + CARBON-DIOXIDE + 3 oxo hexanoyl ACPs  (plastid)

8. RXN-9518:3-oxoacyl-[acyl-carrier protein] reductase, EC 1.1.1.100
   H+ + NADPH + 3 oxo hexanoyl ACPs -> NADP + R 3 hydroxyhexanoyl ACPs  (plastid)

9. RXN-9520:3-hydroxydecanoyl-[acyl-carrier protein] dehydratase, EC 4.2.1.59
   R 3 hydroxyhexanoyl ACPs -> H2O + Hex 2 enoyl ACPs  (plastid)

10. RXN-9658:Enoyl-[acyl-carrier protein] reductase (NADPH, B-specific), EC 1.3.1.9
   H+ + Hex 2 enoyl ACPs + NADH -> Hexanoyl_ACPs + NAD  (plastid)

11. RXN-9523:3-oxoacyl-[acyl-carrier protein] synthase, EC 2.3.1.41
   MALONYL_ACP + Hexanoyl_ACPs -> CARBON-DIOXIDE + ACP + 3 Oxo octanoyl ACPs  (plastid)

12. RXN-9524:3-oxoacyl-[acyl-carrier protein] reductase, EC 1.1.1.100
   H+ + NADPH + 3 Oxo octanoyl ACPs -> NADP + 3 Hydroxy octanoyl ACPs  (plastid)

13. 4.2.1.59-RXN:3-hydroxyoctanoyl-[acyl-carrier protein] dehydratase
   3 Hydroxy octanoyl ACPs -> 2 Octenoyl ACPs + H2O  (plastid)

14. RXN-9659:Enoyl-[acyl-carrier protein] reductase (NADPH, B-specific), EC 1.3.1.9
   2 Octenoyl ACPs + H+ + NADH -> NAD + Octanoyl_ACPs  (plastid)

15. RXN-9527:3-oxoacyl-[acyl-carrier protein] synthase, EC 2.3.1.41
   Octanoyl_ACPs + MALONYL_ACP -> ACP + CARBON-DIOXIDE + 3 oxo decanoyl ACPs  (plastid)

16. RXN-9528:3-oxoacyl-[acyl-carrier protein] reductase, EC 1.1.1.100
   3 oxo decanoyl ACPs + H+ + NADPH -> Beta hydroxydecanoyl ACPs + NADP  (plastid)

17. RXN-9655:NIL, EC 4.2.1.59
   Beta hydroxydecanoyl ACPs -> Trans D2 decenoyl ACPs + H2O  (plastid)

18. RXN-9660:Enoyl-[acyl-carrier protein] reductase (NADPH, B-specific), EC 1.3.1.9
   H+ + NADH + Trans D2 decenoyl ACPs -> Decanoyl_ACPs + NAD  (plastid)

19. RXN-9531:3-oxoacyl-[acyl-carrier protein] synthase, EC 2.3.1.41
   MALONYL_ACP + Decanoyl_ACPs -> 3 oxo dodecanoyl ACPs + CARBON-DIOXIDE + ACP  (plastid)

20. RXN-9532:3-oxoacyl-[acyl-carrier protein] reductase, EC 1.1.1.100
   3 oxo dodecanoyl ACPs + H+ + NADPH -> NADP + R 3 hydroxydodecanoyl ACPs  (plastid)

21. RXN-9533:3-hydroxyoctanoyl-[acyl-carrier protein] dehydratase, EC 4.2.1.59
   R 3 hydroxydodecanoyl ACPs -> H2O + Dodec 2 enoyl ACPs  (plastid)

22. RXN-9661:Enoyl-[acyl-carrier protein] reductase (NADPH, B-specific), EC 1.3.1.9
   H+ + Dodec 2 enoyl ACPs + NADH -> NAD + Dodecanoyl_ACPs  (plastid)

23. RXN-9535:3-oxoacyl-[acyl-carrier protein] synthase, EC 2.3.1.41
   MALONYL_ACP + Dodecanoyl_ACPs -> 3 oxo myristoyl ACPs + ACP + CARBON-DIOXIDE  (plastid)

24. RXN-9536:3-oxoacyl-[acyl-carrier protein] reductase, EC 1.1.1.100
   3 oxo myristoyl ACPs + H+ + NADPH -> R 3 hydroxymyristoyl ACPs + NADP  (plastid)

25. RXN-9537:3-hydroxyoctanoyl-[acyl-carrier protein] dehydratase, EC 4.2.1.59
   R 3 hydroxymyristoyl ACPs -> H2O + Tetradec 2 enoyl ACPs  (plastid)

26. RXN-9662:Enoyl-[acyl-carrier protein] reductase (NADPH, B-specific), EC 1.3.1.9
   Tetradec 2 enoyl ACPs + NADH + H+ -> Myristoyl_ACPs + NAD  (plastid)

27. RXN-9539:3-oxoacyl-[acyl-carrier protein] synthase, EC 2.3.1.41
   Myristoyl_ACPs + MALONYL_ACP -> CARBON-DIOXIDE + ACP + 3 oxo palmitoyl ACPs  (plastid)

28. RXN-9540:3-oxoacyl-[acyl-carrier protein] reductase, EC 1.1.1.100
   3 oxo palmitoyl ACPs + H+ + NADPH -> NADP + R 3 Hydroxypalmitoyl ACPs  (plastid)

29. 4.2.1.61-RXN:a 3-hydroxypalmitoyl-[acyl-carrier protein] dehydratase
   R 3 Hydroxypalmitoyl ACPs -> H2O + 2 Hexadecenoyl ACPs  (plastid)

30. RXN-9663:Enoyl-[acyl-carrier protein] reductase (NADPH, B-specific), EC 1.3.1.9
   2 Hexadecenoyl ACPs + NADH + H+ -> Palmitoyl_ACPs + NAD  (plastid)

31. RXN-9549:NIL, EC 3.1.2.14
   Palmitoyl_ACPs + H2O -> H+ + ACP + Palmitate  (plastid)

32. RXN-9632:3-ketoacyl-[acp] synthase, EC 2.3.1.41
   Palmitoyl_ACPs + MALONYL_ACP -> CARBON-DIOXIDE + 3-oxo-stearoyl-ACPs + ACP  (plastid)

33. RXN-9633:3-oxoacyl-[acyl-carrier-protein] reductase, EC 1.1.1.100
   H+ + 3-oxo-stearoyl-ACPs + NADPH -> NADP + R-3-hydroxystearoyl-ACPs  (plastid)

34. RXN-9634:3-hydroxyacyl-[acyl-carrier-protein] dehydratase, EC 4.2.1.59
   R-3-hydroxystearoyl-ACPs -> Octadec-2-enoyl-ACPs + H2O  (plastid)

35. RXN-9635:Octadec-2-enoyl-ACP reductase [NADH], EC 1.3.1.9
   H+ + Octadec-2-enoyl-ACPs + NADH -> NAD + Stearoyl-ACPs  (plastid)

36. RXN1G-368:3-ketoacyl-[acp] synthase, EC 2.3.1.41
   H+ + MALONYL-COA + Stearoyl-ACPs -> 3-oxo-arachidoyl-ACPs + CO-A + CARBON-DIOXIDE  (plastid)

37. RXN1G-349:3-oxoacyl-[acyl-carrier-protein] reductase, EC 1.1.1.100
   3-oxo-arachidoyl-ACPs + H+ + NADPH -> NADP + R-3-hydroxyarachidoyl-ACPs  (plastid)

38. RXN1G-320:3-hydroxyacyl-[acyl-carrier-protein] dehydratase, EC 4.2.1.59
   R-3-hydroxyarachidoyl-ACPs -> trans-delta2-arachidoyl-ACPs + H2O  (plastid)

39. RXN1G-395:Trans-delta-2-arachidoyl ACP reductase [NADH], EC 1.3.1.9
   H+ + NADH + trans-delta2-arachidoyl-ACPs -> NAD + Arachidoyl-ACPs  (plastid)

40. Arachidoyl-ACP desaturase
   2 Reduced_ferredoxins + Arachidoyl-ACPs + OXYGEN-MOLECULE + 2 H+ -> 2 Oxidized_ferredoxins + Eicosenoyl-ACP + 2 H2O  (plastid)

41. gadoleic acid biosynthesis, EC 3.1.2.14
   H2O + Eicosenoyl-ACP -> H+ + ACP + (9Z)-icos-9-enoate  (plastid)

42. RXN1G-445:3-ketoacyl-[acp] synthase, EC 2.3.1.41
   H+ + Arachidoyl-ACPs + MALONYL-COA -> CARBON-DIOXIDE + 3-oxo-behenoyl-ACPs + CO-A  (plastid)

43. RXN1G-469:3-oxoacyl-[acyl-carrier-protein] reductase, EC 1.1.1.100
   3-oxo-behenoyl-ACPs + H+ + NADPH -> R-3-hydroxybehenoyl-ACPs + NADP  (plastid)

44. RXN1G-363:3-hydroxyacyl-[acyl-carrier-protein] dehydratase, EC 4.2.1.59
   R-3-hydroxybehenoyl-ACPs -> trans-delta2-behenoyl-ACPs + H2O  (plastid)

45. RXN1G-488:Trans-delta-2-behenoyl ACP reductase [NADH], EC 1.3.1.9
   trans-delta2-behenoyl-ACPs + H+ + NADH -> NAD + Behenoyl-ACPs  (plastid)

46. docosanoate biosynthesis, EC 3.1.2.14
   H2O + Behenoyl-ACPs -> DOCOSANOATE + H+ + ACP  (plastid)

47. arachidate biosynthesis, EC 3.1.2.14
   H2O + Arachidoyl-ACPs -> H+ + ACP + ARACHIDIC_ACID  (plastid)

48. RXN-7903:stearoyl-ACP desaturase
   Stearoyl-ACPs + 2 Reduced_ferredoxins + OXYGEN-MOLECULE + 2 H+ -> 2 Oxidized_ferredoxins + Oleoyl-ACPs + 2 H2O  (plastid)

49. 3.1.2.14-RXN:Oleoyl-ACP hydrolase
   Oleoyl-ACPs + H2O -> H+ + ACP + oleate  (plastid)

50. Oleoyl-ACP desaturase
   Oleoyl-ACPs + 2 Reduced_ferredoxins + OXYGEN-MOLECULE + 2 H+ -> Octadecadienoyl-ACP + 2 Oxidized_ferredoxins + 2 H2O  (plastid)

51. Octadecadienoyl-ACP desaturase
   Octadecadienoyl-ACP + 2 Reduced_ferredoxins + OXYGEN-MOLECULE + 2 H+ -> Octadecatrienoyl-ACP + 2 Oxidized_ferredoxins + 2 H2O  (plastid)

52. Octadecatrienoyl-ACP hydrolase, EC 3.1.2.14
   Octadecatrienoyl-ACP + H2O -> H+ + ACP + LINOLENIC_ACID  (plastid)

53. Octadecadienoyl-ACP hydrolase, EC 3.1.2.14
   Octadecadienoyl-ACP + H2O -> H+ + ACP + Octadecadienoate  (plastid)

54. RXN-9548:stearoyl ACP hydrolase, EC 3.1.2.14
   H2O + Stearoyl-ACPs -> H+ + ACP + STEARIC-ACID  (plastid)

55. palmitoyl-ACP desaturase
   Palmitoyl_ACPs + 2 Reduced_ferredoxins + OXYGEN-MOLECULE + 2 H+ -> Palmitoleoyl-ACP + 2 Oxidized_ferredoxins + 2 H2O  (plastid)

56. hexadecenoate_biosynthesis_p, EC 3.1.2.14
   H2O + Palmitoleoyl-ACP -> H+ + ACP + palmitoleate  (plastid)

57. palmitoleoyl-ACP desaturase
   Palmitoleoyl-ACP + 2 Reduced_ferredoxins + OXYGEN-MOLECULE + 2 H+ -> 2 Oxidized_ferredoxins + hexadecadienoate ACP + 2 H2O  (plastid)

58. hexadecadienoate ACP desaturase
   hexadecadienoate ACP + 2 Reduced_ferredoxins + OXYGEN-MOLECULE + 2 H+ -> hexadecatrienoate ACP + 2 Oxidized_ferredoxins + 2 H2O  (plastid)

59. hexadecatrienoate biosynthesis, EC 3.1.2.14
   H2O + hexadecatrienoate ACP -> H+ + ACP + (7Z,10Z,13Z)-hexadeca-7,10,13-trienoate  (plastid)

60. hexadecadienoate biosynthesis, EC 3.1.2.14
   hexadecadienoate ACP + H2O -> H+ + ACP + (9Z,12E)-hexadeca-9,12-dienoate  (plastid)